One subsystem of Path2Models BMID000000140430, a genome-scale metabolic model of Methylomicrobium alcaliphilum (strain DSM 19304 / NCIMB 14124 / VKM B-2133 / 20Z): 2 reactions and 3 genes.
The model assigns no subsystems; reactions are grouped by the KEGG pathway of their KEGG reaction, so a group may be only a fragment of its pathway. Arrows are two-way because the pipeline did not curate directions.

1. retinyl-palmitate palmitohydrolase, EC 3.1.1.-, 3.1.1.1, 3.1.1.13, 3.1.1.21, 3.1.1.3, 3.1.1.64
   H2O + all-trans-retinyl palmitate <-> H(+) + palmitate + all-trans-retinol  (intracellular)
   Genes: MetaCyc_GJFB_2337_MONOMER or MetaCyc_GJFB_3048_MONOMER

2. all-trans-13,14-dihydroretinol:acceptor 13,14-oxidoreductas, EC 1.3.99.23
   AH2 + all-trans-retinol <-> all-trans-13,14-dihydroretinol + an oxidized electron acceptor  (intracellular)
   Genes: MetaCyc_GJFB_3650_MONOMER

Subsystem: Retinol metabolism